One subsystem of athaliana_plastidial_thylakoid_052324 (samseaver/omic_amn_mm), a genome-scale metabolic model of Arabidopsis thaliana: 32 reactions and 2 genes.
The model file names no subsystems; reactions are grouped by the subsystem or pathway that their identifiers have in BiGG, VMH, KEGG or MetaCyc, so a group may be only a fragment of its pathway.

1. NH3 mitochondrial transport
   NH3 [cytosol] <-> NH3 [extracellular space]

2. sulfate permease
   Sulfate [extracellular space] <-> Sulfate [cytosol]

3. sulfate permease
   Sulfate [d0] <-> Sulfate [cytosol]

4. proton transport via diffusion (extracellular to periplasm)
   H+ [cytosol] <-> H+ [extracellular space]

5. Ex16
   hn [extracellular space] <-> hn [d0]

6. CO2 transport via diffusion
   CO2 [extracellular space] <-> CO2 [cytosol]

7. O2 transport via diffusion
   O2 [extracellular space] <-> O2 [cytosol]

8. phosphate transport via diffusion (extracellular to periplasm)
   Phosphate [cytosol] <-> Phosphate [extracellular space]

9. H2Ot5
   H2O [extracellular space] <-> H2O [cytosol]

10. H2Ot5
   H2O [d0] <-> H2O [cytosol]

11. CO2 transport via diffusion
   CO2 [d0] <-> CO2 [cytosol]

12. O2 transport via diffusion
   O2 [d0] <-> O2 [cytosol]

13. proton transport via diffusion (extracellular to periplasm)
   H+ [cytosol] <-> H+ [d0]

14. L-phenylalanine transport via diffusion (extracellular to periplasm)
   L-Phenylalanine [cytosol] <-> L-Phenylalanine [d0]

15. phosphate transport via diffusion (extracellular to periplasm)
   Phosphate [cytosol] <-> Phosphate [d0]

16. NH3 mitochondrial transport
   NH3 [cytosol] <-> NH3 [d0]

17. (S)-Dihydrooroate nuclear transport
   S-Dihydroorotate [cytosol] <-> S-Dihydroorotate [d0]

18. glyoxylate transport, peroxisomal
   Glyoxalate [cytosol] <-> Glyoxalate [d0]

19. EX_fum_e
   Fumarate [d0] <-> Fumarate [cytosol]

20. NADP transporter
   NADP [cytosol] <-> NADP [d0]

21. NAD transport, nuclear through pores
   NAD [d0] <-> NAD [cytosol]

22. Oxaloacetate transport
   Oxaloacetate [cytosol] <-> Oxaloacetate [d0]

23. JM_Cre_737
   ATP [d0] + ADP [cytosol] <-> ATP [cytosol] + ADP [d0]

24. ABC TRANSPORTER 1
   ATP [d0] <-> ATP [cytosol]

25. PPI transport
   PPi [d0] <-> PPi [cytosol]

26. TRANS-RXNAVI-26920.ce
   NADH [d0] <-> NADH [cytosol]

27. rxn33186_d0
   NADPH [cytosol] <-> NADPH [d0]

28. 5-Methyltetrahydrofolate transport via diffusion
   5-Methyltetrahydrofolate [cytosol] <-> 5-Methyltetrahydrofolate [d0]
   Genes: AT2G32040 or FOLT1 [AT5G66380]

29. 5,10-Methylenetetrahydrofolate transport, diffusion
   5-10-Methylenetetrahydrofolate [cytosol] <-> 5-10-Methylenetetrahydrofolate [d0]
   Genes: AT2G32040 or FOLT1 [AT5G66380]

30. Transport from ADP
   ADP [extracellular space] <-> ADP [cytosol]

31. Transport from cpd00137
   Citrate [d0] <-> Citrate [cytosol]

32. Transport from cpd00103
   PRPP [d0] <-> PRPP [cytosol]

Subsystem: Transport